Transport in Methylobacterium radiotolerans JCM 2831
Subsystem of KBase model GCF_000019725.1, a genome-scale metabolic model of Methylobacterium radiotolerans JCM 2831. It holds 72 reactions and 114 genes.
The model file names no subsystems; reactions are grouped by the subsystem or pathway that their identifiers have in BiGG, VMH, KEGG or MetaCyc, so a group may be only a fragment of its pathway.

- H+ [extracellular space] + Adenosine [extracellular space] <=> H+ [cytosol] + Adenosine [cytosol]. ADNt2r, encoded by MRAD2831_RS58920.
- H+ [extracellular space] + Fumarate [extracellular space] <=> H+ [cytosol] + Fumarate [cytosol]. Transport of dicarboxylates, extracellular (EC 2.A.56.-.-), encoded by (MRAD2831_RS48175 and MRAD2831_RS46905) or (MRAD2831_RS33815 and MRAD2831_RS42515).
- Succinate [extracellular space] + H+ [extracellular space] <=> Succinate [cytosol] + H+ [cytosol]. Transport of succinate, extracellular (EC 2.A.56.-.-), encoded by (MRAD2831_RS48175 and MRAD2831_RS46905) or (MRAD2831_RS33815 and MRAD2831_RS42515).
- H2O [cytosol] + ATP [cytosol] + L-methionine R-oxide [extracellular space] => ADP [cytosol] + Phosphate [cytosol] + H+ [cytosol] + L-methionine R-oxide [cytosol]. L-methionine R-oxide transport via ABC system, encoded by MRAD2831_RS52920 and MRAD2831_RS58495 and MRAD2831_RS52910.
- H2O [cytosol] + ATP [cytosol] + Pb [cytosol] => ADP [cytosol] + Phosphate [cytosol] + H+ [cytosol] + Pb [extracellular space]. Lead (Pb+2) ABC transporter, encoded by MRAD2831_RS49780 and MRAD2831_RS62015 and MRAD2831_RS63595.
- H2O [cytosol] + ATP [cytosol] + L-alanylglycine [extracellular space] => ADP [cytosol] + Phosphate [cytosol] + H+ [cytosol] + L-alanylglycine [cytosol]. oligopeptide-transporting ATPase (EC 3.6.3.23, 3.A.1.5.-), encoded by (MRAD2831_RS53620 and MRAD2831_RS55535 and MRAD2831_RS35280 and MRAD2831_RS46005) or (MRAD2831_RS55545 and MRAD2831_RS46300 and MRAD2831_RS47955 and MRAD2831_RS53390) or (MRAD2831_RS55540 and MRAD2831_RS57100 and MRAD2831_RS35285 and MRAD2831_RS54185 and MRAD2831_RS53615) or (MRAD2831_RS53675 and MRAD2831_RS48270 and MRAD2831_RS60635 and MRAD2831_RS35265 and gsiB [MRAD2831_RS48070] and MRAD2831_RS36470) or (MRAD2831_RS55555 and MRAD2831_RS46290 and MRAD2831_RS47965 and MRAD2831_RS54685).
- H+ [extracellular space] + Deoxyuridine [extracellular space] <=> H+ [cytosol] + Deoxyuridine [cytosol]. deoxyuridine transport in via proton symport, encoded by MRAD2831_RS58920.
- H2O [cytosol] + ATP [cytosol] + ala-L-Thr-L [extracellular space] => ADP [cytosol] + Phosphate [cytosol] + H+ [cytosol] + ala-L-Thr-L [cytosol]. Dipeptide transport via ABC system (ala-thr) (EC 3.A.1.5.-), encoded by (MRAD2831_RS53620 and MRAD2831_RS55535 and MRAD2831_RS35280 and MRAD2831_RS46005) or (MRAD2831_RS55545 and MRAD2831_RS46300 and MRAD2831_RS47955 and MRAD2831_RS53390) or (MRAD2831_RS55540 and MRAD2831_RS57100 and MRAD2831_RS54185 and MRAD2831_RS35285 and MRAD2831_RS53615) or (MRAD2831_RS53675 and MRAD2831_RS48270 and MRAD2831_RS60635 and MRAD2831_RS35265 and gsiB [MRAD2831_RS48070] and MRAD2831_RS36470) or (MRAD2831_RS55555 and MRAD2831_RS46290 and MRAD2831_RS47965 and MRAD2831_RS54685).
- PPi [cytosol] + H+ [cytosol] => PPi [extracellular space] + H+ [extracellular space]. phosphate ABC transporter permease protein, encoded by MRAD2831_RS35865 or MRAD2831_RS51155.
- H2O [cytosol] + ATP [cytosol] + ala-L-glu-L [extracellular space] => ADP [cytosol] + Phosphate [cytosol] + H+ [cytosol] + ala-L-glu-L [cytosol]. Dipeptide transport via ABC system (ala-glu) (EC 3.A.1.5.-), encoded by (MRAD2831_RS53620 and MRAD2831_RS55535 and MRAD2831_RS35280 and MRAD2831_RS46005) or (MRAD2831_RS55545 and MRAD2831_RS46300 and MRAD2831_RS47955 and MRAD2831_RS53390) or (MRAD2831_RS55540 and MRAD2831_RS57100 and MRAD2831_RS54185 and MRAD2831_RS35285 and MRAD2831_RS53615) or (MRAD2831_RS53675 and MRAD2831_RS48270 and MRAD2831_RS60635 and MRAD2831_RS35265 and gsiB [MRAD2831_RS48070] and MRAD2831_RS36470) or (MRAD2831_RS55555 and MRAD2831_RS46290 and MRAD2831_RS47965 and MRAD2831_RS54685).
- H+ [extracellular space] + Inosine [extracellular space] <=> H+ [cytosol] + Inosine [cytosol]. INSt2r, encoded by MRAD2831_RS58920.
- H+ [extracellular space] + Cytidine [extracellular space] <=> H+ [cytosol] + Cytidine [cytosol]. Transport of cytidine, extracellular, encoded by MRAD2831_RS58920.
- H+ [extracellular space] + Glycerol-3-phosphate [extracellular space] <=> H+ [cytosol] + Glycerol-3-phosphate [cytosol]. glycerol-3-phosphate transport in via proton symport, encoded by glpT [MRAD2831_RS48195].
- H+ [extracellular space] + Thymidine [extracellular space] <=> H+ [cytosol] + Thymidine [cytosol]. Transport of thymidine, extracellular, encoded by MRAD2831_RS58920.
- H2O [cytosol] + ATP [cytosol] + Cys-Gly [extracellular space] => ADP [cytosol] + Phosphate [cytosol] + H+ [cytosol] + Cys-Gly [cytosol]. oligopeptide-transporting ATPase (EC 3.6.3.23, 3.A.1.5.-), encoded by (MRAD2831_RS46005 and MRAD2831_RS55535 and MRAD2831_RS35280 and MRAD2831_RS53620) or (MRAD2831_RS55545 and MRAD2831_RS46300 and MRAD2831_RS47955 and MRAD2831_RS53390) or (MRAD2831_RS55540 and MRAD2831_RS57100 and MRAD2831_RS35285 and MRAD2831_RS54185 and MRAD2831_RS53615) or (MRAD2831_RS53675 and MRAD2831_RS48270 and MRAD2831_RS60635 and MRAD2831_RS35265 and gsiB [MRAD2831_RS48070] and MRAD2831_RS36470) or (MRAD2831_RS55555 and MRAD2831_RS46290 and MRAD2831_RS47965 and MRAD2831_RS54685).
- NH3 [extracellular space] <=> NH3 [cytosol]. Ammonia transport via diffusion, encoded by MRAD2831_RS49975.
- H2O [cytosol] + ATP [cytosol] + Ni2+ [extracellular space] => ADP [cytosol] + Phosphate [cytosol] + H+ [cytosol] + Ni2+ [cytosol]. nickel transport via ABC system (EC 3.6.3.24, 7.2.2.i), encoded by MRAD2831_RS60985.
- H2O [cytosol] + ATP [cytosol] + hexanesulfonate [extracellular space] => ADP [cytosol] + Phosphate [cytosol] + H+ [cytosol] + hexanesulfonate [cytosol]. hexanesulfonate transport via ABC system, encoded by MRAD2831_RS55925 and MRAD2831_RS48540 and MRAD2831_RS38595 and ssuC [MRAD2831_RS38600] and MRAD2831_RS38605 and MRAD2831_RS62315 and MRAD2831_RS45750 and MRAD2831_RS62325 and MRAD2831_RS48545 and MRAD2831_RS60720 and MRAD2831_RS55945 and MRAD2831_RS38590 and MRAD2831_RS52140.
- H2O [cytosol] + ATP [cytosol] + Gly-Met [extracellular space] => ADP [cytosol] + Phosphate [cytosol] + H+ [cytosol] + Gly-Met [cytosol]. oligopeptide-transporting ATPase (EC 3.6.3.23, 3.A.1.5.-), encoded by (MRAD2831_RS46005 and MRAD2831_RS55535 and MRAD2831_RS35280 and MRAD2831_RS53620) or (MRAD2831_RS55545 and MRAD2831_RS46300 and MRAD2831_RS47955 and MRAD2831_RS53390) or (MRAD2831_RS55540 and MRAD2831_RS57100 and MRAD2831_RS35285 and MRAD2831_RS54185 and MRAD2831_RS53615) or (MRAD2831_RS53675 and MRAD2831_RS48270 and MRAD2831_RS60635 and MRAD2831_RS35265 and gsiB [MRAD2831_RS48070] and MRAD2831_RS36470) or (MRAD2831_RS54685 and MRAD2831_RS46290 and MRAD2831_RS47965 and MRAD2831_RS55555).
- 0.5 O2 [cytosol] + 2.5 H+ [cytosol] + Ubiquinol-8 [cytosol] => H2O [cytosol] + 2.5 H+ [extracellular space] + Ubiquinone-8 [cytosol]. cytochrome oxidase bo3 (ubiquinol-8: 2.5 protons), encoded by cyoA [MRAD2831_RS40555] or cyoC [MRAD2831_RS40565] or cyoD [MRAD2831_RS40570] or cyoB [MRAD2831_RS40560] or (MRAD2831_RS56040 and MRAD2831_RS32975 and cydB [MRAD2831_RS32970] and cydB [MRAD2831_RS56365] and MRAD2831_RS56360 and cydB [MRAD2831_RS56035]) or (sdhC [MRAD2831_RS34270] and MRAD2831_RS61535) or (MRAD2831_RS34305 and petA [MRAD2831_RS34300]).
- H+ [extracellular space] + Deoxyadenosine [extracellular space] <=> H+ [cytosol] + Deoxyadenosine [cytosol]. Transport of deoxyadenosine, extracellular, encoded by MRAD2831_RS58920.
- H+ [extracellular space] + Palmitate [extracellular space] <=> H+ [cytosol] + Palmitate [cytosol]. Hexadecanoate transport via proton symport, encoded by MRAD2831_RS57050.
- H2O [cytosol] + ATP [cytosol] + ala-L-asp-L [extracellular space] => ADP [cytosol] + Phosphate [cytosol] + H+ [cytosol] + ala-L-asp-L [cytosol]. oligopeptide-transporting ATPase (EC 3.6.3.23, 3.A.1.5.-), encoded by (MRAD2831_RS53620 and MRAD2831_RS55535 and MRAD2831_RS35280 and MRAD2831_RS46005) or (MRAD2831_RS55545 and MRAD2831_RS46300 and MRAD2831_RS47955 and MRAD2831_RS53390) or (MRAD2831_RS55540 and MRAD2831_RS57100 and MRAD2831_RS35285 and MRAD2831_RS54185 and MRAD2831_RS53615) or (MRAD2831_RS53675 and MRAD2831_RS48270 and MRAD2831_RS60635 and MRAD2831_RS35265 and gsiB [MRAD2831_RS48070] and MRAD2831_RS36470) or (MRAD2831_RS55555 and MRAD2831_RS46290 and MRAD2831_RS47965 and MRAD2831_RS54685).
- H+ [extracellular space] + Deoxycytidine [extracellular space] <=> H+ [cytosol] + Deoxycytidine [cytosol]. Transport of deoxycytidine, extracellular, encoded by MRAD2831_RS58920.
- H2O [cytosol] + ATP [cytosol] + Gly-Phe [extracellular space] => ADP [cytosol] + Phosphate [cytosol] + H+ [cytosol] + Gly-Phe [cytosol]. Gly-Phe ABC transporters (EC 3.A.1.5.-), encoded by (MRAD2831_RS53620 and MRAD2831_RS55535 and MRAD2831_RS35280 and MRAD2831_RS46005) or (MRAD2831_RS55545 and MRAD2831_RS46300 and MRAD2831_RS47955 and MRAD2831_RS53390) or (MRAD2831_RS55540 and MRAD2831_RS57100 and MRAD2831_RS35285 and MRAD2831_RS54185 and MRAD2831_RS53615) or (MRAD2831_RS53675 and MRAD2831_RS48270 and MRAD2831_RS60635 and MRAD2831_RS35265 and gsiB [MRAD2831_RS48070] and MRAD2831_RS36470) or (MRAD2831_RS54685 and MRAD2831_RS46290 and MRAD2831_RS47965 and MRAD2831_RS55555).
- H2O [cytosol] + ATP [cytosol] + Butyro-betaine [extracellular space] => ADP [cytosol] + Phosphate [cytosol] + H+ [cytosol] + Butyro-betaine [cytosol]. Butyro-betaine ABC transport, encoded by MRAD2831_RS44365 and MRAD2831_RS44355.
- H2O [cytosol] + ATP [cytosol] + Gly-Cys [extracellular space] => ADP [cytosol] + Phosphate [cytosol] + H+ [cytosol] + Gly-Cys [cytosol]. Gly-Cys ABC transporters (EC 3.A.1.5.-), encoded by (MRAD2831_RS46005 and MRAD2831_RS55535 and MRAD2831_RS35280 and MRAD2831_RS53620) or (MRAD2831_RS55545 and MRAD2831_RS46300 and MRAD2831_RS47955 and MRAD2831_RS53390) or (MRAD2831_RS55540 and MRAD2831_RS57100 and MRAD2831_RS54185 and MRAD2831_RS35285 and MRAD2831_RS53615) or (MRAD2831_RS53675 and MRAD2831_RS48270 and MRAD2831_RS60635 and MRAD2831_RS35265 and gsiB [MRAD2831_RS48070] and MRAD2831_RS36470) or (MRAD2831_RS47965 and MRAD2831_RS46290 and MRAD2831_RS54685 and MRAD2831_RS55555).
- H+ [extracellular space] + Deoxyguanosine [extracellular space] <=> H+ [cytosol] + Deoxyguanosine [cytosol]. deoxyguanosine transport in via proton symport, encoded by MRAD2831_RS58920.
- H+ [extracellular space] + XAN [extracellular space] <=> H+ [cytosol] + XAN [cytosol]. Xanthine ion-coupled transport (EC 2.A.40.-.-), encoded by MRAD2831_RS62535.
- H2O [cytosol] + ATP [cytosol] + Gly-Gln [extracellular space] => ADP [cytosol] + Phosphate [cytosol] + H+ [cytosol] + Gly-Gln [cytosol]. oligopeptide-transporting ATPase (EC 3.6.3.23, 3.A.1.5.-), encoded by (MRAD2831_RS46005 and MRAD2831_RS55535 and MRAD2831_RS35280 and MRAD2831_RS53620) or (MRAD2831_RS55545 and MRAD2831_RS46300 and MRAD2831_RS47955 and MRAD2831_RS53390) or (MRAD2831_RS55540 and MRAD2831_RS57100 and MRAD2831_RS54185 and MRAD2831_RS35285 and MRAD2831_RS53615) or (MRAD2831_RS53675 and MRAD2831_RS48270 and MRAD2831_RS60635 and MRAD2831_RS35265 and gsiB [MRAD2831_RS48070] and MRAD2831_RS36470) or (MRAD2831_RS54685 and MRAD2831_RS46290 and MRAD2831_RS47965 and MRAD2831_RS55555).
- H+ [extracellular space] + Deoxyinosine [extracellular space] <=> H+ [cytosol] + Deoxyinosine [cytosol]. deoxyinosine transport in via proton symport, encoded by MRAD2831_RS58920.
- H2O [cytosol] + ATP [cytosol] + Vitamin B12r [extracellular space] => ADP [cytosol] + Phosphate [cytosol] + H+ [cytosol] + Vitamin B12r [cytosol]. ATP phosphohydrolase (vitamin B12-importing) (EC 3.6.3.33), encoded by MRAD2831_RS59260 and MRAD2831_RS61965 and MRAD2831_RS61960.
- H+ [extracellular space] + D-Galactonate [extracellular space] <=> H+ [cytosol] + D-Galactonate [cytosol]. D-galactonate transport via proton symport, reversible, encoded by MRAD2831_RS59015 and MRAD2831_RS47175.
- Arsenate [cytosol] => Arsenate [extracellular space]. Arsenate transporter, encoded by MRAD2831_RS38805.
- Phosphate [cytosol] + H+ [cytosol] => Phosphate [extracellular space] + H+ [extracellular space]. Inorganic phosphate transporter (EC 2.A.20.-.-), encoded by MRAD2831_RS35865 or MRAD2831_RS51155.
- Zn2+ [cytosol] + H+ [extracellular space] + K+ [extracellular space] <=> Zn2+ [extracellular space] + H+ [cytosol] + K+ [cytosol]. ZN2t4, encoded by MRAD2831_RS53205.
- H2O [cytosol] + ATP [cytosol] + Gly-Tyr [extracellular space] => ADP [cytosol] + Phosphate [cytosol] + H+ [cytosol] + Gly-Tyr [cytosol]. Gly-Try ABC transporters (EC 3.A.1.5.-), encoded by (MRAD2831_RS46005 and MRAD2831_RS55535 and MRAD2831_RS35280 and MRAD2831_RS53620) or (MRAD2831_RS55545 and MRAD2831_RS46300 and MRAD2831_RS47955 and MRAD2831_RS53390) or (MRAD2831_RS55540 and MRAD2831_RS57100 and MRAD2831_RS35285 and MRAD2831_RS54185 and MRAD2831_RS53615) or (MRAD2831_RS53675 and MRAD2831_RS48270 and MRAD2831_RS60635 and MRAD2831_RS35265 and gsiB [MRAD2831_RS48070] and MRAD2831_RS36470) or (MRAD2831_RS55555 and MRAD2831_RS46290 and MRAD2831_RS47965 and MRAD2831_RS54685).
- H+ [cytosol] + Na+ [extracellular space] <=> H+ [extracellular space] + Na+ [cytosol]. Proton sodium antiport, encoded by (nhaA [MRAD2831_RS61795] and nhaA [MRAD2831_RS54305]) or (MRAD2831_RS36335 and MRAD2831_RS37690) or (MRAD2831_RS36335 and MRAD2831_RS37690).
- H+ [extracellular space] + Myristic acid [extracellular space] <=> H+ [cytosol] + Myristic acid [cytosol]. Tetradecanoate transport via proton symport, encoded by MRAD2831_RS57050.
- H+ [extracellular space] + D-Glucarate [extracellular space] <=> H+ [cytosol] + D-Glucarate [cytosol]. D-glucarate transport via proton symport, reversible (EC 2.A.3.1.-), encoded by MRAD2831_RS57465.
- Co2+ [cytosol] <=> Co2+ [extracellular space]. cobalt transport in/out via permease (no H+), encoded by MRAD2831_RS63735 and MRAD2831_RS34670 and MRAD2831_RS50935.
- H2O [cytosol] + ATP [cytosol] + ARSENOBETAINE [extracellular space] => ADP [cytosol] + Phosphate [cytosol] + H+ [cytosol] + ARSENOBETAINE [cytosol]. arsenobetaine transport in via ABC system, encoded by MRAD2831_RS44355 and MRAD2831_RS44365.
- H2O [cytosol] + ATP [cytosol] + L-Methionine S-oxide [extracellular space] => ADP [cytosol] + Phosphate [cytosol] + H+ [cytosol] + L-Methionine S-oxide [cytosol]. L-methionine S-oxide transport via ABC system, encoded by MRAD2831_RS52920 and MRAD2831_RS58495 and MRAD2831_RS52910.
- Cl- [cytosol] <=> Cl- [extracellular space]. chlorideion transport out via diffusion, encoded by MRAD2831_RS51795 and MRAD2831_RS58395 and MRAD2831_RS50630.
- H2O [cytosol] + ATP [cytosol] + Ala-Leu [extracellular space] => ADP [cytosol] + Phosphate [cytosol] + H+ [cytosol] + Ala-Leu [cytosol]. oligopeptide-transporting ATPase (EC 3.6.3.23, 3.A.1.5.-), encoded by (MRAD2831_RS46005 and MRAD2831_RS55535 and MRAD2831_RS35280 and MRAD2831_RS53620) or (MRAD2831_RS55545 and MRAD2831_RS46300 and MRAD2831_RS47955 and MRAD2831_RS53390) or (MRAD2831_RS55540 and MRAD2831_RS57100 and MRAD2831_RS35285 and MRAD2831_RS54185 and MRAD2831_RS53615) or (MRAD2831_RS53675 and MRAD2831_RS48270 and MRAD2831_RS60635 and MRAD2831_RS35265 and gsiB [MRAD2831_RS48070] and MRAD2831_RS36470) or (MRAD2831_RS55555 and MRAD2831_RS46290 and MRAD2831_RS47965 and MRAD2831_RS54685).
- H2O [cytosol] + ATP [cytosol] + Nitrate [extracellular space] => ADP [cytosol] + Phosphate [cytosol] + H+ [cytosol] + Nitrate [cytosol]. nitrate-transporting ATPase (EC 3.6.3.26, 7.3.2.e), encoded by MRAD2831_RS55930 and MRAD2831_RS60955 and MRAD2831_RS57490 and MRAD2831_RS54635 and MRAD2831_RS48535 and MRAD2831_RS37725 and MRAD2831_RS61510 and MRAD2831_RS61550.
- H+ [extracellular space] + Nitrate [extracellular space] <=> H+ [cytosol] + Nitrate [cytosol]. nitrate transport in via proton symport, encoded by MRAD2831_RS53025 and MRAD2831_RS52535 and MRAD2831_RS61355 and MRAD2831_RS44850 and MRAD2831_RS46445 and MRAD2831_RS44845 and MRAD2831_RS52515 and MRAD2831_RS55915 and MRAD2831_RS42470.
- H+ [extracellular space] + K+ [extracellular space] + Cd2+ [cytosol] <=> H+ [cytosol] + K+ [cytosol] + Cd2+ [extracellular space]. cadminum transport out via antiport, encoded by MRAD2831_RS53205.
- H2O [cytosol] + ATP [cytosol] + L-Cysteate [extracellular space] => ADP [cytosol] + Phosphate [cytosol] + H+ [cytosol] + L-Cysteate [cytosol]. cysteate transport via ABC system, encoded by MRAD2831_RS48540 and MRAD2831_RS55925 and MRAD2831_RS38595 and ssuC [MRAD2831_RS38600] and MRAD2831_RS62315 and MRAD2831_RS38605 and MRAD2831_RS45750 and MRAD2831_RS62325 and MRAD2831_RS48545 and MRAD2831_RS60720 and MRAD2831_RS55945 and MRAD2831_RS38590 and MRAD2831_RS52140.
- H2O [cytosol] + ATP [cytosol] + gly-asp-L [extracellular space] => ADP [cytosol] + Phosphate [cytosol] + H+ [cytosol] + gly-asp-L [cytosol]. oligopeptide-transporting ATPase (EC 3.6.3.23), encoded by (MRAD2831_RS53620 and MRAD2831_RS55535 and MRAD2831_RS35280 and MRAD2831_RS46005) or (MRAD2831_RS55545 and MRAD2831_RS46300 and MRAD2831_RS47955 and MRAD2831_RS53390) or (MRAD2831_RS55540 and MRAD2831_RS57100 and MRAD2831_RS35285 and MRAD2831_RS54185 and MRAD2831_RS53615) or (MRAD2831_RS53675 and MRAD2831_RS48270 and MRAD2831_RS60635 and MRAD2831_RS35265 and gsiB [MRAD2831_RS48070] and MRAD2831_RS36470) or (MRAD2831_RS54685 and MRAD2831_RS46290 and MRAD2831_RS47965 and MRAD2831_RS55555).
- H2O [cytosol] + ATP [cytosol] + MOPS [extracellular space] => ADP [cytosol] + Phosphate [cytosol] + H+ [cytosol] + MOPS [cytosol]. MOPS transport via ABC system, encoded by MRAD2831_RS48540 and MRAD2831_RS55925 and MRAD2831_RS38595 and MRAD2831_RS38605 and MRAD2831_RS62315 and MRAD2831_RS38590 and MRAD2831_RS45750 and MRAD2831_RS62325 and MRAD2831_RS48545 and MRAD2831_RS60720 and MRAD2831_RS55945 and ssuC [MRAD2831_RS38600] and MRAD2831_RS52140.
- H+ [extracellular space] + HYXN [extracellular space] <=> H+ [cytosol] + HYXN [cytosol]. Hypoxanthine ion-coupled transport, encoded by MRAD2831_RS33020.
- H2O [cytosol] + ATP [cytosol] + gly-pro-L [extracellular space] => ADP [cytosol] + Phosphate [cytosol] + H+ [cytosol] + gly-pro-L [cytosol]. Dipeptide transport via ABC system (gly-pro-L) (EC 3.A.1.5.-), encoded by (MRAD2831_RS53620 and MRAD2831_RS55535 and MRAD2831_RS35280 and MRAD2831_RS46005) or (MRAD2831_RS55545 and MRAD2831_RS46300 and MRAD2831_RS47955 and MRAD2831_RS53390) or (MRAD2831_RS55540 and MRAD2831_RS57100 and MRAD2831_RS54185 and MRAD2831_RS35285 and MRAD2831_RS53615) or (MRAD2831_RS53675 and MRAD2831_RS48270 and MRAD2831_RS60635 and MRAD2831_RS35265 and gsiB [MRAD2831_RS48070] and MRAD2831_RS36470) or (MRAD2831_RS47965 and MRAD2831_RS46290 and MRAD2831_RS54685 and MRAD2831_RS55555).
- Sulfate [extracellular space] + H+ [extracellular space] <=> Sulfate [cytosol] + H+ [cytosol]. sulfate transport in via proton symport (EC 2.A.53.-.-), encoded by MRAD2831_RS47290.
- 0.5 O2 [cytosol] + 6 H+ [cytosol] + 2 Cytochrome c2+ [cytosol] <=> H2O [cytosol] + 4 H+ [extracellular space] + 2 Cytochrome c3+ [cytosol]. cytochrome-c oxidase (H+/e- = 2) (EC 1.9.3.1), encoded by MRAD2831_RS37155 and coxB [MRAD2831_RS32190] and MRAD2831_RS62665 and MRAD2831_RS32165 and ctaD [MRAD2831_RS62660] and MRAD2831_RS37160 and ctaD [MRAD2831_RS32185] and coxB [MRAD2831_RS37165] and coxB [MRAD2831_RS62655] and MRAD2831_RS61790.
- H2O [cytosol] + ATP [cytosol] + Gly-Leu [extracellular space] => ADP [cytosol] + Phosphate [cytosol] + H+ [cytosol] + Gly-Leu [cytosol]. Gly-Leu ABC transporters (EC 3.A.1.5.-), encoded by (MRAD2831_RS53620 and MRAD2831_RS55535 and MRAD2831_RS35280 and MRAD2831_RS46005) or (MRAD2831_RS55545 and MRAD2831_RS46300 and MRAD2831_RS47955 and MRAD2831_RS53390) or (MRAD2831_RS55540 and MRAD2831_RS57100 and MRAD2831_RS35285 and MRAD2831_RS54185 and MRAD2831_RS53615) or (MRAD2831_RS53675 and MRAD2831_RS48270 and MRAD2831_RS60635 and MRAD2831_RS35265 and gsiB [MRAD2831_RS48070] and MRAD2831_RS36470) or (MRAD2831_RS54685 and MRAD2831_RS46290 and MRAD2831_RS47965 and MRAD2831_RS55555).
- O2 [extracellular space] <=> O2 [cytosol]. O2 transport via diffusion, no gene assigned.
- H2O [cytosol] + ATP [cytosol] + Vitamin B12 [extracellular space] => ADP [cytosol] + Phosphate [cytosol] + H+ [cytosol] + Vitamin B12 [cytosol]. Vitamin ABC transport, encoded by MRAD2831_RS59260 and MRAD2831_RS61965 and MRAD2831_RS61960.
- H2O [cytosol] + ATP [cytosol] + gly-glu-L [extracellular space] => ADP [cytosol] + Phosphate [cytosol] + H+ [cytosol] + gly-glu-L [cytosol]. Dipeptide transport via ABC system (gly-glu), encoded by (MRAD2831_RS46005 and MRAD2831_RS55535 and MRAD2831_RS35280 and MRAD2831_RS53620) or (MRAD2831_RS55545 and MRAD2831_RS46300 and MRAD2831_RS47955 and MRAD2831_RS53390) or (MRAD2831_RS55540 and MRAD2831_RS57100 and MRAD2831_RS35285 and MRAD2831_RS54185 and MRAD2831_RS53615) or (MRAD2831_RS53675 and MRAD2831_RS48270 and MRAD2831_RS60635 and MRAD2831_RS35265 and gsiB [MRAD2831_RS48070] and MRAD2831_RS36470) or (MRAD2831_RS54685 and MRAD2831_RS46290 and MRAD2831_RS47965 and MRAD2831_RS55555).
- H2O [cytosol] + ATP [cytosol] + Ala-Gln [extracellular space] => ADP [cytosol] + Phosphate [cytosol] + H+ [cytosol] + Ala-Gln [cytosol]. oligopeptide-transporting ATPase (EC 3.6.3.23, 3.A.1.5.-), encoded by (MRAD2831_RS53620 and MRAD2831_RS55535 and MRAD2831_RS35280 and MRAD2831_RS46005) or (MRAD2831_RS55545 and MRAD2831_RS46300 and MRAD2831_RS47955 and MRAD2831_RS53390) or (MRAD2831_RS55540 and MRAD2831_RS57100 and MRAD2831_RS54185 and MRAD2831_RS35285 and MRAD2831_RS53615) or (MRAD2831_RS53675 and MRAD2831_RS48270 and MRAD2831_RS60635 and MRAD2831_RS35265 and gsiB [MRAD2831_RS48070] and MRAD2831_RS36470) or (MRAD2831_RS47965 and MRAD2831_RS46290 and MRAD2831_RS54685 and MRAD2831_RS55555).
- H2O [cytosol] + ATP [cytosol] + met-L-ala-L [extracellular space] => ADP [cytosol] + Phosphate [cytosol] + H+ [cytosol] + met-L-ala-L [cytosol]. Dipeptide transport via ABC system (met-ala) (EC 3.A.1.5.-), encoded by (MRAD2831_RS53620 and MRAD2831_RS55535 and MRAD2831_RS35280 and MRAD2831_RS46005) or (MRAD2831_RS55545 and MRAD2831_RS46300 and MRAD2831_RS47955 and MRAD2831_RS53390) or (MRAD2831_RS55540 and MRAD2831_RS57100 and MRAD2831_RS35285 and MRAD2831_RS54185 and MRAD2831_RS53615) or (MRAD2831_RS53675 and MRAD2831_RS48270 and MRAD2831_RS60635 and MRAD2831_RS35265 and gsiB [MRAD2831_RS48070] and MRAD2831_RS36470) or (MRAD2831_RS47965 and MRAD2831_RS46290 and MRAD2831_RS54685 and MRAD2831_RS55555).
- H2O [cytosol] + ATP [cytosol] + gly-asn-L [extracellular space] => ADP [cytosol] + Phosphate [cytosol] + H+ [cytosol] + gly-asn-L [cytosol]. Dipeptide transport via ABC system (gly-asn) (EC 3.A.1.5.-), encoded by (MRAD2831_RS46005 and MRAD2831_RS55535 and MRAD2831_RS35280 and MRAD2831_RS53620) or (MRAD2831_RS55545 and MRAD2831_RS46300 and MRAD2831_RS47955 and MRAD2831_RS53390) or (MRAD2831_RS55540 and MRAD2831_RS57100 and MRAD2831_RS54185 and MRAD2831_RS35285 and MRAD2831_RS53615) or (MRAD2831_RS53675 and MRAD2831_RS48270 and MRAD2831_RS60635 and MRAD2831_RS35265 and gsiB [MRAD2831_RS48070] and MRAD2831_RS36470) or (MRAD2831_RS55555 and MRAD2831_RS46290 and MRAD2831_RS47965 and MRAD2831_RS54685).
- H+ [extracellular space] + ocdca [extracellular space] <=> H+ [cytosol] + ocdca [cytosol]. Octadecanoate transport via proton symport, encoded by MRAD2831_RS57050.
- H2O [cytosol] + ATP [cytosol] + Ala-His [extracellular space] => ADP [cytosol] + Phosphate [cytosol] + H+ [cytosol] + Ala-His [cytosol]. oligopeptide-transporting ATPase (EC 3.6.3.23, 3.A.1.5.-), encoded by (MRAD2831_RS53620 and MRAD2831_RS55535 and MRAD2831_RS35280 and MRAD2831_RS46005) or (MRAD2831_RS55545 and MRAD2831_RS46300 and MRAD2831_RS47955 and MRAD2831_RS53390) or (MRAD2831_RS55540 and MRAD2831_RS57100 and MRAD2831_RS35285 and MRAD2831_RS54185 and MRAD2831_RS53615) or (MRAD2831_RS53675 and MRAD2831_RS48270 and MRAD2831_RS60635 and MRAD2831_RS35265 and gsiB [MRAD2831_RS48070] and MRAD2831_RS36470) or (MRAD2831_RS47965 and MRAD2831_RS46290 and MRAD2831_RS54685 and MRAD2831_RS55555).
- H+ [extracellular space] + L-Malate [extracellular space] <=> H+ [cytosol] + L-Malate [cytosol]. Maltose permease MAL31 (EC 2.A.56.-.-), encoded by MRAD2831_RS33815 and MRAD2831_RS42515.
- CO2 [extracellular space] <=> CO2 [cytosol]. CO2 transporter via diffusion, no gene assigned.
- H2O [cytosol] + ATP [cytosol] + Cu2+ [extracellular space] => ADP [cytosol] + Phosphate [cytosol] + Cu2+ [cytosol] + H+ [cytosol]. Copper transport via ABC system, encoded by MRAD2831_RS49780 and MRAD2831_RS62015 and MRAD2831_RS63595.
- H2O [cytosol] + ATP [cytosol] + Cu2+ [cytosol] => ADP [cytosol] + Phosphate [cytosol] + Cu2+ [extracellular space] + H+ [cytosol]. Copper-transporting ATPase (EC 3.6.3.-, 3.6.3.4, 3.A.3.-.-), encoded by MRAD2831_RS49780 and MRAD2831_RS62015 and MRAD2831_RS63595.
- H2O [cytosol] + ATP [cytosol] + Mg [extracellular space] => ADP [cytosol] + Phosphate [cytosol] + H+ [cytosol] + Mg [cytosol]. Mg2+-importing ATPase (EC 3.6.3.2, 7.2.2.m), no gene assigned.
- Mg [cytosol] <=> Mg [extracellular space]. magnesium transport in/out via permease (no H+) (EC 1.A.35.-.-), encoded by MRAD2831_RS63735 and MRAD2831_RS34670 and MRAD2831_RS50935.
- L-Proline [cytosol] <=> L-Proline [extracellular space]. EX_pro_L_e, encoded by MRAD2831_RS33160 and MRAD2831_RS55385 and MRAD2831_RS60925.
- H+ [extracellular space] + L-Proline [extracellular space] <=> H+ [cytosol] + L-Proline [cytosol]. L-proline transport in via proton symport, encoded by MRAD2831_RS33160 and MRAD2831_RS55385 and MRAD2831_RS60925.

Genes: MRAD2831_RS58920, MRAD2831_RS48175, MRAD2831_RS46905, MRAD2831_RS33815, MRAD2831_RS42515, MRAD2831_RS52920, MRAD2831_RS58495, MRAD2831_RS52910, MRAD2831_RS49780, MRAD2831_RS62015, MRAD2831_RS63595, MRAD2831_RS53620, MRAD2831_RS55535, MRAD2831_RS35280, MRAD2831_RS46005, MRAD2831_RS55545, MRAD2831_RS46300, MRAD2831_RS47955, MRAD2831_RS53390, MRAD2831_RS55540, MRAD2831_RS57100, MRAD2831_RS35285, MRAD2831_RS54185, MRAD2831_RS53615, MRAD2831_RS53675, MRAD2831_RS48270, MRAD2831_RS60635, MRAD2831_RS35265, gsiB, MRAD2831_RS36470, MRAD2831_RS55555, MRAD2831_RS46290, MRAD2831_RS47965, MRAD2831_RS54685, MRAD2831_RS35865, MRAD2831_RS51155, glpT, MRAD2831_RS49975, MRAD2831_RS60985, MRAD2831_RS55925, MRAD2831_RS48540, MRAD2831_RS38595, ssuC, MRAD2831_RS38605, MRAD2831_RS62315, MRAD2831_RS45750, MRAD2831_RS62325, MRAD2831_RS48545, MRAD2831_RS60720, MRAD2831_RS55945, MRAD2831_RS38590, MRAD2831_RS52140, cyoA, cyoC, cyoD, cyoB, MRAD2831_RS56040, MRAD2831_RS32975, cydB, MRAD2831_RS56360, sdhC, MRAD2831_RS61535, MRAD2831_RS34305, petA, MRAD2831_RS57050, MRAD2831_RS44365, MRAD2831_RS44355, MRAD2831_RS62535, MRAD2831_RS59260, MRAD2831_RS61965, MRAD2831_RS61960, MRAD2831_RS59015, MRAD2831_RS47175, MRAD2831_RS38805, MRAD2831_RS53205, MRAD2831_RS33160, MRAD2831_RS55385, MRAD2831_RS60925, nhaA, MRAD2831_RS36335, MRAD2831_RS37690, MRAD2831_RS57465, MRAD2831_RS63735, MRAD2831_RS34670, MRAD2831_RS50935, MRAD2831_RS51795, MRAD2831_RS58395, MRAD2831_RS50630, MRAD2831_RS55930, MRAD2831_RS60955, MRAD2831_RS57490, MRAD2831_RS54635, MRAD2831_RS48535, MRAD2831_RS37725, MRAD2831_RS61510, MRAD2831_RS61550, MRAD2831_RS53025, MRAD2831_RS52535, MRAD2831_RS61355, MRAD2831_RS44850, MRAD2831_RS46445, MRAD2831_RS44845, MRAD2831_RS52515, MRAD2831_RS55915, MRAD2831_RS42470, MRAD2831_RS33020, MRAD2831_RS47290, MRAD2831_RS37155, coxB, MRAD2831_RS62665, MRAD2831_RS32165, ctaD, MRAD2831_RS37160, MRAD2831_RS61790